A KEGG organism pathway
Organism: Leisingera sp. NJS201 (Prokaryotes > Bacteria > Alphaproteobacteria > Leisingera)
The steps and any description are KEGG's general ones. This genome's genes are matched to them by orthology.

Reactions:
  Succinate semialdehyde => Succinate. Succinate semialdehyde + NAD+ + H2O <=> Succinate + NADH + H+ (R00713, EC 1.2.1.16). Catalysed by succinate-semialdehyde dehydrogenase / glutarate-semialdehyde dehydrogenase: ETW23_01990, ETW23_18885.
  Succinate semialdehyde => Succinate. Succinate semialdehyde + NADP+ + H2O <=> Succinate + NADPH + H+ (R00714, EC 1.2.1.16, 1.2.1.79). Catalysed by succinate-semialdehyde dehydrogenase / glutarate-semialdehyde dehydrogenase: ETW23_01990, ETW23_18885.
  L-Glutamate <=> Ammonia + 2-Oxoglutarate. L-Glutamate + NAD+ + H2O <=> 2-Oxoglutarate + Ammonia + NADH + H+ (R00243, EC 1.4.1.3). Catalysed by glutamate dehydrogenase (NAD(P)+): ETW23_05470.
  L-Glutamate <=> Ammonia + 2-Oxoglutarate. L-Glutamate + NADP+ + H2O <=> 2-Oxoglutarate + Ammonia + NADPH + H+ (R00248, EC 1.4.1.13, 1.4.1.3). Catalysed by glutamate dehydrogenase (NAD(P)+): ETW23_05470; glutamate synthase (NADPH) large chain: gltB (ETW23_19860); glutamate synthase (NADPH) small chain: ETW23_19870.
  L-Glutamine + 2-Oxoglutarate => L-Glutamate. 2 L-Glutamate + NADP+ <=> L-Glutamine + 2-Oxoglutarate + NADPH + H+ (R00114, EC 1.4.1.13). Catalysed by glutamate synthase (NADPH) large chain: gltB; glutamate synthase (NADPH) small chain: ETW23_19870.
  L-Glutamate => L-Glutamine. ATP + L-Glutamate + Ammonia <=> ADP + Orthophosphate + L-Glutamine (R00253, EC 6.3.1.2). Catalysed by glutamine synthetase: ETW23_04295, ETW23_11980, ETW23_11990, ETW23_15695, ETW23_15800.
  L-Glutamine => Ammonia + L-Glutamate. L-Glutamine + H2O <=> L-Glutamate + Ammonia (R00256, EC 3.5.1.2, 6.3.5.5). Catalysed by carbamoyl-phosphate synthase large subunit: carB (ETW23_13485); carbamoyl-phosphate synthase small subunit: carA (ETW23_04885); phosphoribosylformylglycinamidine synthase subunit PurQ / glutaminase: purQ (ETW23_11175).
  L-Glutamine => Carbamoyl phosphate. 2 ATP + L-Glutamine + HCO3- + H2O <=> 2 ADP + Orthophosphate + L-Glutamate + Carbamoyl phosphate (R00575, EC 6.3.5.5). Catalysed by carbamoyl-phosphate synthase large subunit: carB; carbamoyl-phosphate synthase small subunit: carA.
  L-Glutamine => D-Glucosamine 6-phosphate. L-Glutamine + D-Fructose 6-phosphate <=> L-Glutamate + D-Glucosamine 6-phosphate (R00768, EC 2.6.1.16). Catalysed by glutamine---fructose-6-phosphate transaminase (isomerizing): glmS (ETW23_21825), glmS (ETW23_06740).
  L-Glutamine => 5-Phosphoribosylamine. 5-Phosphoribosylamine + Diphosphate + L-Glutamate <=> L-Glutamine + 5-Phospho-alpha-D-ribose 1-diphosphate + H2O (R01072, EC 2.4.2.14). Catalysed by amidophosphoribosyltransferase: ETW23_07075.
  (S)-1-Pyrroline-5-carboxylate <=> L-Glutamate. (S)-1-Pyrroline-5-carboxylate + NAD+ + 2 H2O <=> L-Glutamate + NADH + H+ (R00707, EC 1.2.1.88). Catalysed by RHH-type transcriptional regulator, proline utilization regulon repressor / proline dehydrogenase / delta 1-pyrroline-5-carboxylate dehydrogenase: putA (ETW23_11855).
  (S)-1-Pyrroline-5-carboxylate <=> L-Glutamate. (S)-1-Pyrroline-5-carboxylate + NADP+ + 2 H2O <=> L-Glutamate + NADPH + H+ (R00708, EC 1.2.1.88). Catalysed by RHH-type transcriptional regulator, proline utilization regulon repressor / proline dehydrogenase / delta 1-pyrroline-5-carboxylate dehydrogenase: putA.
  Pyruvate => L-Alanine. L-Alanine + NAD+ + H2O <=> Pyruvate + Ammonia + NADH + H+ (R00396, EC 1.4.1.1). Catalysed by alanine dehydrogenase: ald (ETW23_16900).
  L-Alanine => Pyruvate. L-Alanine + Glyoxylate <=> Pyruvate + Glycine (R00369, EC 2.6.1.44). Catalysed by alanine-glyoxylate transaminase / serine-glyoxylate transaminase / serine-pyruvate transaminase: ETW23_24100.
  L-Aspartate <=> Oxaloacetate. L-Aspartate + 2-Oxoglutarate <=> Oxaloacetate + L-Glutamate (R00355, EC 2.6.1.1). Catalysed by aspartate aminotransferase: ETW23_12200, ETW23_23680; aspartate aminotransferase: ETW23_02145.
  L-Aspartate => Oxaloacetate. L-Aspartate + H2O + Oxygen <=> Oxaloacetate + Ammonia + Hydrogen peroxide (R00357, EC 1.4.3.16). Catalysed by L-aspartate oxidase: ETW23_02525.
  L-Aspartate => N6-(1,2-Dicarboxyethyl)-AMP. GTP + IMP + L-Aspartate <=> GDP + Orthophosphate + N6-(1,2-Dicarboxyethyl)-AMP (R01135, EC 6.3.4.4). Catalysed by adenylosuccinate synthase: ETW23_13050.
  N6-(1,2-Dicarboxyethyl)-AMP => Fumarate. N6-(1,2-Dicarboxyethyl)-AMP <=> Fumarate + AMP (R01083, EC 4.3.2.2). Catalysed by adenylosuccinate lyase: ETW23_10605.
  L-Aspartate => N-Carbamoyl-L-aspartate. Carbamoyl phosphate + L-Aspartate <=> Orthophosphate + N-Carbamoyl-L-aspartate (R01397, EC 2.1.3.2). Catalysed by aspartate carbamoyltransferase catalytic subunit: ETW23_16400.
  L-Aspartate => N-(L-Arginino)succinate. ATP + L-Citrulline + L-Aspartate <=> AMP + Diphosphate + N-(L-Arginino)succinate (R01954, EC 6.3.4.5). Catalysed by argininosuccinate synthase: ETW23_20285.
  N-(L-Arginino)succinate => Fumarate. N-(L-Arginino)succinate <=> Fumarate + L-Arginine (R01086, EC 4.3.2.1). Catalysed by argininosuccinate lyase: argH (ETW23_16185).

The pathway described above: Alanine, aspartate and glutamate metabolism - Leisingera sp. NJS201
KEGG pathway lev00250
Class: Metabolism > Amino acid metabolism
